tarmodelcandida_based on seq (hongzhonglu/AlphaGEM): Oxidative phosphorylation
Organism: an organism or community that the file does not name
10 reactions and 63 genes.

reaction | equation | compartment | EC | gene rule | PMID
r_0568: inorganic diphosphatase | diphosphate + H2O => H+ + 2 phosphate | cytosol | 3.6.1.1 | P83777 | 8224193
r_0569: inorganic diphosphatase | diphosphate + H2O => H+ + 2 phosphate | mitochondrion | 3.6.1.1 | Q5APF8 | 1648084
r_0770: NADH dehydrogenase, cytosolic/mitochondrial | H+ [cytosol] + NADH [cytosol] + ubiquinone-6 [mitochondrion] => NAD [cytosol] + ubiquinol-6 [mitochondrion] | several | 1.6.5.9 | A0A1D8PQ66 | 9733747
r_0226: ATP synthase | ADP [mitochondrion] + 3 H+ [cytosol] + phosphate [mitochondrion] => ATP [mitochondrion] + 2 H+ [mitochondrion] + H2O [mitochondrion] | several | 3.6.3.14 | A0A1D8PFD4 and A0A1D8PUD2 and Q9B8D5 and A0A1D8PDC4 and A0A1D8PL02 and Q59M30 and A0A1D8PRM5 and Q5A7P7 and A0A1D8PKZ9 and A0A1D8PG50 and A0A1D8PRY3 and Q59PV8 and Q9B8D4 and Q59ZE0 | 6223276, 10576729
r_1085: V-ATPase, Golgi | ATP [cytosol] + H+ [cytosol] + H2O [cytosol] => ADP [cytosol] + 2 H+ [Golgi apparatus] + phosphate [cytosol] | several | 3.1.-.-, 3.6.3.14 | Q5AJB1 and A0A1D8PFA9 and A0A1D8PHY1 and A0A1D8PH17 and P87220 and A0A1D8PFL8 and A0A1D8PSX0 and Q59PT0 and Q5AH00 and Q5A2U9 and A0A1D8PK00 and Q59U85 and A0A1D8PEY4 and A0A1D8PKX3 and A0A1D8PS38 | 11278748, 11836511
r_1086: V-ATPase, vacuole | ATP [cytosol] + H+ [cytosol] + H2O [cytosol] => ADP [cytosol] + 2 H+ [vacuole] + phosphate [cytosol] | several | 3.1.-.-, 3.6.3.14 | A0A1D8PPB0 and Q59R99 and Q5AJB1 and A0A1D8PFA9 and A0A1D8PHY1 and A0A1D8PH17 and P87220 and A0A1D8PFL8 and A0A1D8PSX0 and Q59PT0 and Q5AH00 and Q5A2U9 and A0A1D8PK00 and Q59U85 and A0A1D8PEY4 and A0A1D8PKX3 and A0A1D8PS38 | 11278748, 11836511
r_0437: ferrocytochrome-c:hydrogen-peroxide oxidoreductase | 2 ferrocytochrome c + hydrogen peroxide => 2 ferricytochrome c + 2 H2O | mitochondrion | 1.11.1.5 | P53698 and Q5AEN1 | -
r_0439: ubiquinol:ferricytochrome c reductase | 2 ferricytochrome c [mitochondrion] + 1.266 H+ [mitochondrion] + ubiquinol-6 [mitochondrion] => 2 ferrocytochrome c [mitochondrion] + 2.532 H+ [cytosol] + ubiquinone-6 [mitochondrion] | several | 1.10.2.2 | (P0C8L0 and A0A1D8PP59 and Q5ABS1 and A0A1D8PJX3 and P53698 and A0A1D8PJT8 and A0A1D8PLP3 and A0A1D8PDP8 and A0A1D8PHA2 and A0A1D8PHA3 and P83782) or (P0C8L0 and A0A1D8PP59 and Q5ABS1 and A0A1D8PJX3 and A0A1D8PJT8 and A0A1D8PLP3 and A0A1D8PDP8 and A0A1D8PHA2 and P53698 and A0A1D8PHA3 and P83782) | -
r_0438: ferrocytochrome-c:oxygen oxidoreductase | ferrocytochrome c [mitochondrion] + 1.266 H+ [mitochondrion] + 0.25 oxygen [mitochondrion] => ferricytochrome c [mitochondrion] + 0.633 H+ [cytosol] + 0.5 H2O [mitochondrion] | several | 1.9.3.1 | (P0C8K9 and Q9B8D8 and Q9B1P9 and A0A1D8PHI5 and P53698 and Q5ALV5 and Q5ALV9 and A0A1D8PH08 and A0A1D8PRH4 and A0A1D8PQD5 and A0A1D8PHJ3 and A0A1D8PJG0) or (P0C8K9 and Q9B8D8 and Q9B1P9 and A0A1D8PHI5 and P53698 and Q5ALV5 and Q5ALV9 and A0A1D8PH08 and A0A1D8PQD5 and A0A1D8PHJ3 and A0A1D8PJG0 and A0A1D8PRH4) or (P0C8K9 and Q9B8D8 and Q9B1P9 and A0A1D8PHI5 and Q5ALV5 and Q5ALV9 and A0A1D8PH08 and A0A1D8PRH4 and P53698 and A0A1D8PQD5 and A0A1D8PHJ3 and A0A1D8PJG0) or (P0C8K9 and Q9B8D8 and Q9B1P9 and A0A1D8PHI5 and Q5ALV5 and Q5ALV9 and A0A1D8PH08 and P53698 and A0A1D8PQD5 and A0A1D8PHJ3 and A0A1D8PJG0 and A0A1D8PRH4) or (P0C8K9 and Q9B8D8 and Q9B1P9 and A0A1D8PHI5 and Q5A884 and Q5AH72 and A0A1D8PP09 and Q5ACH7 and Q59PA0 and Q5AL10) | 21964735
r_4382: thiosulfate:ferricytochrome-c oxidoreductase | 2 ferricytochrome c [mitochondrion] + 2 thiosulfate [cytosol] <=> 2 ferrocytochrome c [mitochondrion] + tetrathionate [cytosol] | several | 1.8.2.2 | - | -

Genes: P53698, Q5AEN1, P0C8K9, Q9B8D8, Q9B1P9, A0A1D8PHI5, Q5ALV5, Q5ALV9, A0A1D8PH08, A0A1D8PRH4, A0A1D8PQD5, A0A1D8PHJ3, A0A1D8PJG0, Q5A884, Q5AH72, A0A1D8PP09, Q5ACH7, Q59PA0, Q5AL10, P0C8L0, A0A1D8PP59, Q5ABS1, A0A1D8PJX3, A0A1D8PJT8, A0A1D8PLP3, A0A1D8PDP8, A0A1D8PHA2, A0A1D8PHA3, P83782, P83777, Q5APF8, A0A1D8PQ66, A0A1D8PFD4, A0A1D8PUD2, Q9B8D5, A0A1D8PDC4, A0A1D8PL02, Q59M30, A0A1D8PRM5, Q5A7P7, A0A1D8PKZ9, A0A1D8PG50, A0A1D8PRY3, Q59PV8, Q9B8D4, Q59ZE0, Q5AJB1, A0A1D8PFA9, A0A1D8PHY1, A0A1D8PH17, P87220, A0A1D8PFL8, A0A1D8PSX0, Q59PT0, Q5AH00, Q5A2U9, A0A1D8PK00, Q59U85, A0A1D8PEY4, A0A1D8PKX3, A0A1D8PS38, A0A1D8PPB0, Q59R99